# Arginine biosynthesis - Nocardiopsis sp. M1B1
KEGG pathway nocm00220
Organism: Nocardiopsis sp. M1B1
The steps and any description are KEGG's general ones. This genome's genes are matched to them by orthology.
Only part of this genome's gene assignments is listed here.
Class: Metabolism > Amino acid metabolism

Reactions
* L-Citrulline + L-Aspartate => N-(L-Arginino)succinate. ATP + L-Citrulline + L-Aspartate <=> AMP + Diphosphate + N-(L-Arginino)succinate (R01954, EC 6.3.4.5). Catalysed by argininosuccinate synthase: argG (ACSTA4_22500).

Modules complete in this genome
* Ornithine-ammonia cycle (M00978)
